Streptomycin biosynthesis in Mycobacterium tuberculosis
Subsystem of Mycobacterium tuberculosis H37Rv.seed (wupeng1998/PEAR), a genome-scale metabolic model of Mycobacterium tuberculosis. It holds 6 reactions and 6 genes.
The model file names no subsystems; reactions are grouped by the subsystem or pathway that their identifiers have in BiGG, VMH, KEGG or MetaCyc, so a group may be only a fragment of its pathway.

1. dTTP:alpha-D-glucose-1-phosphate thymidylyltransferase (rxn01675_c0), EC 2.7.7.24
   Glucose-1-phosphate + TTP → PPi + dTDPglucose  (cytosol)
   Genes: NP_214848.1

2. dTDPglucose 4,6-hydro-lyase (rxn01997_c0), EC 4.2.1.46
   dTDPglucose → H2O + dTDP-4-oxo-6-deoxy-D-glucose  (cytosol)
   Genes: NP_217981.1

3. dTDP-4-dehydro-6-deoxy-D-glucose 3,5-epimerase (rxn02000_c0), EC 5.1.3.13
   dTDP-4-oxo-6-deoxy-D-glucose ⇌ dTDP-4-oxo-L-rhamnose  (cytosol)
   Genes: NP_217982.1

4. dTDP-6-deoxy-L-mannose:NADP+ 4-oxidoreductase (rxn02003_c0), EC 1.1.1.133
   NADP + dTDP-rhamnose ⇌ NADPH + H+ + dTDP-4-oxo-L-rhamnose  (cytosol)
   Genes: NP_217783.1

5. 1D-myo-inositol-3-phosphate lyase (isomerizing) (rxn05072_c0), EC 5.5.1.4
   D-glucose-6-phosphate ⇌ Inositol 3-phosphate  (cytosol)
   Genes: NP_214560.1

6. 1D-myo-Inositol 3-phosphate phosphohydrolase (rxn00883_c0), EC 3.1.3.25
   H2O + Inositol 3-phosphate → Phosphate + L-Inositol  (cytosol)
   Genes: NP_217217.1

Genes: NP_217982.1, NP_217981.1, NP_214848.1, NP_217217.1, NP_214560.1, NP_217783.1